# Cardiolipin Biosynthesis CL(13:0/13:0/i-21:0/25:0) (SMP0303479)

Organism: Mus musculus
Category: Metabolite Pathway / Metabolic

## Summary
Cardiolipin (CL) is an important component of the inner mitochondrial membrane where it constitutes about 20% of the total lipid composition. It is essential for the optimal function of numerous enzymes that are involved in mitochondrial energy metabolism (Wikipedia). Cardiolipin biosynthesis occurs mainly in the mitochondria, but there also exists an alternative synthesis route for CDP-diacylglycerol that takes place in the endoplasmic reticulum. This second route may supplement this pathway. All membrane-localized enzymes are coloured dark green in the image. First, dihydroxyacetone phosphate (or glycerone phosphate) from glycolysis is used by the cytosolic enzyme glycerol-3-phosphate dehydrogenase [NAD(+)] to synthesize sn-glycerol 3-phosphate. Second, the mitochondrial outer membrane enzyme glycerol-3-phosphate acyltransferase esterifies an acyl-group to the sn-1 position of sn-glycerol 3-phosphate to form 1-acyl-sn-glycerol 3-phosphate (lysophosphatidic acid or LPA). Third, the enzyme 1-acyl-sn-glycerol-3-phosphate acyltransferase converts LPA into phosphatidic acid (PA or 1,2-diacyl-sn-glycerol 3-phosphate) by esterifying an acyl-group to the sn-2 position of the glycerol backbone. PA is then transferred to the inner mitochondrial membrane to continue cardiolipin synthesis. Fourth, magnesium-dependent phosphatidate cytidylyltransferase catalyzes the conversion of PA into CDP-diacylglycerol. Fifth, CDP-diacylglycerol--glycerol-3-phosphate 3-phosphatidyltransferase synthesizes phosphatidylglycerophosphate (PGP). Sixth, phosphatidylglycerophosphatase and protein-tyrosine phosphatase dephosphorylates PGP to form phosphatidylglycerol (PG). Last, cardiolipin synthase catalyzes the synthesis of cardiolipin by transferring a phosphatidyl group from a second CDP-diacylglycerol to PG. It requires a divalent metal cation cofactor.

## References
PMID 3027100, PMID 3755721, PMID 3015943, PMID 1721057, PMID 16682971, PMID 16141072